One subsystem of P1_B6 (Mvgnu/glyclact), a genome-scale metabolic model of an organism or community that the file does not name: 8 reactions and 2 genes.
The model file names no subsystems; reactions are grouped by the subsystem or pathway that their identifiers have in BiGG, VMH, KEGG or MetaCyc, so a group may be only a fragment of its pathway.

1. Benzoate 1,2-dioxygenase, EC 1.14.12.10
   Benzoate + H+ + NADH + O2 -> Cis-1,2-Dihydroxycyclohexa-3,5-diene-1-carboxylate + NAD+  (cytosol)

2. 1,2-dihydrodihydroxybenzoate dehydrogenase, EC 1.3.1.25
   Cis-1,2-Dihydroxycyclohexa-3,5-diene-1-carboxylate + NAD+ -> Catechol + CO2 + NADH  (cytosol)

3. 3-oxoadipate enol-lactone hydrolase, EC 3.1.1.24
   5-Oxo-4,5-dihydrofuran-2-acetate + H2O -> 3-Oxoadipate + H+  (cytosol)

4. 3-oxoadipate CoA-transferase, EC 2.8.3.6
   3-Oxoadipate + Succinyl-CoA -> 3-Oxoadipyl-CoA + Succinate  (cytosol)

5. VanillinNAD oxidoreductase, EC 1.2.1.67
   H2O + NAD+ + Vanillin -> 2 H+ + NADH + Vanillate  (cytosol)

6. Vanillateoxygen oxidoreductase  demethylating, EC 1.14.13.82
   H+ + NADH + O2 + Vanillate -> 3,4-Dihydroxybenzoate + Formaldehyde + H2O + NAD+  (cytosol)
   Genes: ODOCAPHA_01980

7. Protocatechuate 3 4 dioxygenase, EC 1.13.11.3
   3,4-Dihydroxybenzoate + O2 -> Cis,cis-Butadiene-1,2,4-tricarboxylate + 2 H+  (cytosol)

8. 3 carboxy cis cis muconate cycloisomerase, EC 5.5.1.2
   Cis,cis-Butadiene-1,2,4-tricarboxylate + H+ -> 4-Carboxymuconolactone  (cytosol)
   Genes: ODOCAPHA_02591

Subsystem: Aromatic Compounds Degradation, B Ketoadipate pathway